Phospholipid Biosynthesis CL(10:0/16:0/18:0/18:1(9Z)) (PW756805)

Organism: Escherichia coli
Category: Metabolic

Summary:
Phospholipids are membrane components in E. coli. The major phospholipids of E. coli are phosphatidylethanolamine, phosphatidylglycerol and cardiolipin. All phospholipids contain sn-glycerol-3-phosphate esterified with fatty acids at the sn-1 and sn-2 positions. The reaction starts from a glycerone phosphate (dihydroxyacetone phosphate) produced in glycolysis. The glycerone phosphate is transformed to a sn-glycerol 3-phosphate (glycerol 3 phosphate) by NADPH driven glycerol-3-phosphate dehydrogenase. Sn-glycerol 3-phosphate is transformed to a 1-acyl-sn-glycerol 3-phosphate(1-oleyl-2-lyso-phosphatidate , 1-palmitoylglycerol 3-phosphate , 1-stearoyl-sn-glycerol 3-phosphate). This can be achieve by a sn-glycerol-3-phosphate 1-0-acyltransferase that interacts either with a long-chain acyl-CoA or with an acyl-[acp]. The 1-acyl-sn-glycerol 3-phosphate is transformed into a 1,2-diacyl-sn-glycerol 3-phosphate through a 1-acylglycerol-3-phosphate O-acyltransferase. This compound is then converted into a CPD-diacylglycerol through a CTP (phosphatidate cytididyltransferase. CPD-diacylglycerol can be transformed either to a L-1-phosphatidylserine or a L-1-phosphatidylglycerol-phosphate through a phosphatidylserine synthase or a phosphatidylglycerophosphate synthase respectively. The L-1-phosphatidylserine transforms into L-1-phosphatidylethanolamine through a phosphatidylserine decarboxylase, o the other hand L-1-phosphatidylglycerol-phosphate gets transformed into a L-1-phosphatidyl-glycerol through a phosphatidylglycerophosphatase. These 2 products combines produce a cardiolipin and a ethanolamine. The L-1 phosphatidyl-glycerol can also interact with cardiolipin synthase resulting in a glycerol and a cardiolipin.

References:
PMID 26443744